One subsystem of 1284663.3 (emmamglass/PATHGENN), a genome-scale metabolic model of Lactiplantibacillus plantarum ZJ316: 8 reactions and 8 genes.
The model file names no subsystems; reactions are grouped by the subsystem or pathway that their identifiers have in BiGG, VMH, KEGG or MetaCyc, so a group may be only a fragment of its pathway.
The model names genes by KEGG entries, such as lpl:lp_0546. These are probably homologs, not this organism's own genes.

1. 6-Methylthiopurine 5'-Monophosphate Ribonucleotide:Diphosphate Phospho-D-Ribosyltransferase, EC 2.4.2.8
   6-Methylmercaptopurine + PRPP <-> 6-Methylthioinosine-5'-monophosphate + PPi + H+  (cytosol)
   Genes: lpl:lp_0546

2. 6-Thioinosine 5'-Monophosphate:Diphosphate Phospho-D-Ribosyltransferase, EC 2.4.2.8
   Mercaptopurine + PRPP <-> 6-Thioinosine 5'-monophosphate + PPi + H+  (cytosol)
   Genes: lpl:lp_0546

3. 6-thioinosine 5'-monophosphate:NAD+ oxidoreductase, EC 1.1.1.205
   H2O + NAD + 6-Thioinosine 5'-monophosphate <-> 6-Thioxanthine 5'-monophosphate + NADH + H+  (cytosol)
   Genes: lpl:lp_3194 or halb:EKH57_06605

4. 6-Thioxanthine 5'-Monophosphate:L-Glutamine Amido-Ligase (Amp-Forming), EC 6.3.5.2
   H2O + ATP + L-Glutamine + 6-Thioxanthine 5'-monophosphate <-> 6-Thioguanosine monophosphate + PPi + AMP + L-Glutamate + 3 H+  (cytosol)
   Genes: palc:A0T30_14135 or lpt:zj316_0951

5. 6-Thioguanosine Monophosphate:Diphosphate Phospho-D-Ribosyltransferase, EC 2.4.2.8
   Thioguanine + PRPP <-> 6-Thioguanosine monophosphate + PPi + H+  (cytosol)
   Genes: lpl:lp_0546

6. ATP:5-fluorodeoxyuridine 5'-phosphotransferase, EC 2.7.1.21
   Floxuridine + ATP <-> 5-Fluorodeoxyuridine monophosphate + ADP + H+  (cytosol)
   Genes: lpt:zj316_2348

7. 5-fluorouridine:phosphate alpha-D-ribosyltransferase, EC 2.4.2.3
   5-FU + Ribose 1-phosphate -> 5-Fluorouridine + Phosphate  (cytosol)
   Genes: tes:BW730_15735

8. ATP:5-fluorouridine 5'-phosphotransferase, EC 2.7.1.48
   5-Fluorouridine + ATP <-> 5-Fluorouridine monophosphate + ADP + H+  (cytosol)
   Genes: lpl:lp_1562

Subsystem: Drug metabolism - other enzymes